AGORA2 Helicobacter pylori HLJHP253: Heme synthesis
Organism: Helicobacter pylori HLJHP253
8 reactions and 8 genes.
Reactions are grouped by the subsystem they have in other AGORA2 strains.

- Fe2+ + Protoporphyrin => 2 H+ + Protoheme in the cytoplasm. Ferrochelatase, Cytosol, encoded by B444_RS0107820. MetaNetX MNXR70157.
- L-Glutamate 1-semialdehyde <=> 5-Amino-4-oxopentanoate in the cytoplasm. glutamate-1-semialdehyde aminotransferase (EC 5.4.3.8), encoded by B444_RS0104105. MetaNetX MNXR2422.
- 2 5-Amino-4-oxopentanoate => 2 H2O + H+ + Porphobilinogen in the cytoplasm. Porphobilinogen Synthase (EC 4.2.1.24), encoded by B444_RS0104850. Rhea 24067; KEGG R00036; MetaNetX MNXR103095.
- H2O + 4 Porphobilinogen => Hydroxymethylbilane + 4 Ammonium in the cytoplasm. Hydroxymethylbilane Synthase (EC 2.5.1.61, 4.3.1.8), encoded by B444_RS0104450. Rhea 13188; KEGG R00084; MetaNetX MNXR100658.
- Hydroxymethylbilane => H2O + Uroporphyrinogen III in the cytoplasm. Uroporphyrinogen-Iii Synthase (EC 4.2.1.75), encoded by B444_RS0107020 or WP_017284445.1. KEGG R03165; MetaNetX MNXR105139.
- 4 H+ + Uroporphyrinogen III => 4 CO2 + Coproporphyrinogen III in the cytoplasm. Uroporphyrinogen Decarboxylase (Uroporphyrinogen Iii) (EC 4.1.1.37), encoded by B444_RS0102660. KEGG R03197; MetaNetX MNXR105140.
- Coproporphyrinogen III + 2 H+ + O2 => 2 CO2 + 2 H2O + Protoporphyrinogen IX in the cytoplasm. Coproporphyrinogen Oxidase (O2 Required) (EC 1.3.3.3), encoded by B444_RS0107010. Rhea 18260; KEGG R03220; MetaNetX MNXR96880.
- UroporphyrinogenI + 4 H+ => 4 CO2 + Coproporphyrinogen I in the cytoplasm. uroporphyrinogen decarboxylase (uroporphyrinogen I) (EC 4.1.1.37), encoded by B444_RS0102660. MetaNetX MNXR5289.

Genes: B444_RS0107010, B444_RS0107820, B444_RS0104105, B444_RS0104450, B444_RS0104850, B444_RS0107020, WP_017284445.1, B444_RS0102660